Degradation of aromatic compounds - Mycobacterium branderi
KEGG pathway mbrd01220
Organism: Mycobacterium branderi (Prokaryotes > Bacteria > Actinomycetota > Mycobacterium)
Projected from a reference pathway through KEGG orthologs, so not all of it need apply to this organism.
Class: Pathway map

Microorganisms are known to be capable of degrading diverse chemical substances including man-made chemicals in the environment that are mostly aromatic compounds. This diagram illustrates combination patterns of reaction modules for biodegradation of aromatic compounds, consisting of three main types of ring dihydroxylation modules, followed by meta- or ortho-cleavage modules, together with an optional preprocessing module for converting methyl group to carboxyl group on the aromatic ring.

Trans-cinnamate degradation, trans-cinnamate => acetyl-CoA (module M00545, complete in this genome):
(1) trans-Cinnamate => cis-3-(3-Carboxyethenyl)-3,5-cyclohexadiene-1,2-diol. trans-Cinnamate + Oxygen + NADH + H+ <=> cis-3-(3-Carboxyethenyl)-3,5-cyclohexadiene-1,2-diol + NAD+ (R06783, EC 1.14.12.19). Catalysed by 3-phenylpropionate/trans-cinnamate dioxygenase ferredoxin reductase component: MBRA_02210, MBRA_39180.
(2) cis-3-(3-Carboxyethenyl)-3,5-cyclohexadiene-1,2-diol => trans-2,3-Dihydroxycinnamate. Reaction R06785. No gene is listed for this step.
(3) From the substrate of step 1: trans-Cinnamate => trans-3-Hydroxycinnamate. Reaction R06781. No gene is listed for this step.
(4) trans-3-Hydroxycinnamate => trans-2,3-Dihydroxycinnamate. trans-3-Hydroxycinnamate + Oxygen + NADH + H+ <=> trans-2,3-Dihydroxycinnamate + H2O + NAD+ (R06787, EC 1.14.13.127). Catalysed by 3-(3-hydroxy-phenyl)propionate hydroxylase: mhpA_1 (MBRA_01300), mhpA_2 (MBRA_23060).
(5) trans-2,3-Dihydroxycinnamate => 2-Hydroxy-6-ketononatrienedioate. trans-2,3-Dihydroxycinnamate + Oxygen <=> 2-Hydroxy-6-ketononatrienedioate (R06788, EC 1.13.11.16). Catalysed by 2,3-dihydroxyphenylpropionate 1,2-dioxygenase: mhpB (MBRA_23070).
(6) 2-Hydroxy-6-ketononatrienedioate => 2-Hydroxy-2,4-pentadienoate. 2-Hydroxy-6-ketononatrienedioate + H2O <=> 2-Hydroxy-2,4-pentadienoate + Fumarate (R06789, EC 3.7.1.14). Catalysed by 2-hydroxy-6-oxonona-2,4-dienedioate hydrolase: MBRA_23050, MBRA_23800.
(7) 2-Hydroxy-2,4-pentadienoate => 4-Hydroxy-2-oxopentanoate. 2-Hydroxy-2,4-pentadienoate + H2O <=> 4-Hydroxy-2-oxopentanoate (R02601, EC 4.2.1.80). Catalysed by 2-keto-4-pentenoate hydratase: MBRA_01280, MBRA_20370, MBRA_21140.
(8) 4-Hydroxy-2-oxopentanoate => Acetaldehyde. Acetaldehyde + Pyruvate <=> 4-Hydroxy-2-oxopentanoate (R00750, EC 4.1.3.39). Catalysed by 4-hydroxy 2-oxovalerate aldolase: mhpE (MBRA_01260), MBRA_20390.
(9) Acetaldehyde => Acetyl-CoA. Acetaldehyde + CoA + NAD+ <=> Acetyl-CoA + NADH + H+ (R00228, EC 1.2.1.10). Catalysed by acetaldehyde dehydrogenase: MBRA_01270, mhpF (MBRA_20380).

Further reactions:
- Catechol => 2-Hydroxymuconate semialdehyde. Catechol + Oxygen <=> 2-Hydroxymuconate semialdehyde (R00816, EC 1.13.11.2). Catalysed by catechol 2,3-dioxygenase: MBRA_02300.
- 4-Methylcatechol => 2-Hydroxy-5-methyl-cis,cis-muconic semialdehyde. 4-Methylcatechol + Oxygen <=> 2-Hydroxy-5-methyl-cis,cis-muconic semialdehyde (R05295, EC 1.13.11.2). Catalysed by catechol 2,3-dioxygenase: MBRA_02300.
- cis-2,3-Dihydro-2,3-dihydroxybiphenyl => Biphenyl-2,3-diol. cis-2,3-Dihydro-2,3-dihydroxybiphenyl + NAD+ <=> Biphenyl-2,3-diol + NADH + H+ (R05239, EC 1.3.1.56). Catalysed by cis-2,3-dihydrobiphenyl-2,3-diol dehydrogenase: hcaB (MBRA_22550).
- cis-2,3-Dihydro-2,3-dihydroxy-4'-chlorobiphenyl => 2,3-Dihydroxy-4'-chlorobiphenyl. cis-2,3-Dihydro-2,3-dihydroxy-4'-chlorobiphenyl + NAD+ <=> 2,3-Dihydroxy-4'-chlorobiphenyl + NADH + H+ (R05241, EC 1.3.1.56). Catalysed by cis-2,3-dihydrobiphenyl-2,3-diol dehydrogenase: hcaB.
- (S)-2-Benzoylsuccinyl-CoA => Benzoyl-CoA. (S)-2-Benzoylsuccinyl-CoA + CoA <=> Benzoyl-CoA + Succinyl-CoA (R05587, EC 2.3.1.310). Catalysed by benzoylsuccinyl-CoA thiolase BbsA subunit: MBRA_56580.
- 2-Oxo-2,3-dihydrofuran-5-acetate => 3-Oxoadipate. 2-Oxo-2,3-dihydrofuran-5-acetate + H2O <=> 3-Oxoadipate (R02991, EC 3.1.1.24). Catalysed by 3-oxoadipate enol-lactonase: MBRA_54240; 3-oxoadipate enol-lactonase / 4-carboxymuconolactone decarboxylase: MBRA_44360.
- 4-Isopropylbenzaldehyde => p-Cumate. 4-Isopropylbenzaldehyde + NAD+ + H2O <=> p-Cumate + NADH + H+ (R05235, EC 1.2.1.29). Catalysed by p-cumic aldehyde dehydrogenase: MBRA_56050.
- 2-Hydroxycyclohexane-1-carbonyl-CoA => 2-Oxocyclohexane-1-carbonyl-CoA. 2-Hydroxycyclohexane-1-carbonyl-CoA + NAD+ <=> 2-Oxocyclohexane-1-carbonyl-CoA + NADH + H+ (R05582, EC 1.1.1.-). Catalysed by 2-hydroxycyclohexanecarboxyl-CoA dehydrogenase: MBRA_10870, MBRA_15690, fabG_2 (MBRA_20620), badH (MBRA_50910), MBRA_55670.
- Succinate + 2-Hydroxy-2,4-pentadienoate => 2-Hydroxy-6-oxonona-2,4-diene-1,9-dioate. 2-Hydroxy-2,4-pentadienoate + Succinate <=> 2-Hydroxy-6-oxonona-2,4-diene-1,9-dioate + H2O (R02603, EC 3.7.1.14). Catalysed by 2-hydroxy-6-oxonona-2,4-dienedioate hydrolase: MBRA_23050, MBRA_23800.
- 3,4-Dihydroxybenzoate => 3-Carboxy-cis,cis-muconate. 3,4-Dihydroxybenzoate + Oxygen <=> 3-Carboxy-cis,cis-muconate (R01631, EC 1.13.11.3). Catalysed by protocatechuate 3,4-dioxygenase, alpha subunit: pcaG (MBRA_44380); protocatechuate 3,4-dioxygenase, beta subunit: pcaH (MBRA_44390).
- 3-Carboxy-cis,cis-muconate => 2-Carboxy-2,5-dihydro-5-oxofuran-2-acetate. 2-Carboxy-2,5-dihydro-5-oxofuran-2-acetate <=> 3-Carboxy-cis,cis-muconate (R03307, EC 5.5.1.2). Catalysed by 3-carboxy-cis,cis-muconate cycloisomerase: pcaB (MBRA_44370).
- 2-Carboxy-2,5-dihydro-5-oxofuran-2-acetate => 2-Oxo-2,3-dihydrofuran-5-acetate. 2-Carboxy-2,5-dihydro-5-oxofuran-2-acetate <=> 2-Oxo-2,3-dihydrofuran-5-acetate + CO2 (R03470, EC 4.1.1.44). Catalysed by 4-carboxymuconolactone decarboxylase: pcaC_1 (MBRA_01380), pcaC_2 (MBRA_21670), MBRA_23540, MBRA_55680; 3-oxoadipate enol-lactonase / 4-carboxymuconolactone decarboxylase: MBRA_44360.
- 2,3-Dihydroxytoluene => 2-Hydroxy-6-keto-2,4-heptadienoate. 2,3-Dihydroxytoluene + Oxygen <=> 2-Hydroxy-6-keto-2,4-heptadienoate (R04089, EC 1.13.11.2). Catalysed by catechol 2,3-dioxygenase: MBRA_02300.
- Cyclohexanone => epsilon-Caprolactone. Cyclohexanone + Oxygen + NADPH + H+ <=> epsilon-Caprolactone + NADP+ + H2O (R02231, EC 1.14.13.22). Catalysed by cyclohexanone monooxygenase: MBRA_13790, MBRA_14670, MBRA_50180, MBRA_55600.
- 3,4-Dihydroxy-9,10-secoandrosta-1,3,5(10)-triene-9,17-dione => 3-Hydroxy-5,9,17-trioxo-4,5:9,10-disecoandrosta-1(10),2-dien-4-oate. 3,4-Dihydroxy-9,10-secoandrosta-1,3,5(10)-triene-9,17-dione + Oxygen <=> 3-Hydroxy-5,9,17-trioxo-4,5:9,10-disecoandrosta-1(10),2-dien-4-oate (R04597, EC 1.13.11.25). Catalysed by 3,4-dihydroxy-9,10-secoandrosta-1,3,5(10)-triene-9,17-dione 4,5-dioxygenase: hsaC (MBRA_20010), MBRA_21120.
- 3-Hydroxy-5,9,17-trioxo-4,5:9,10-disecoandrosta-1(10),2-dien-4-oate => 3-[(3aS,4S,7aS)-7a-Methyl-1,5-dioxo-octahydro-1H-inden-4-yl]propanoate. 3-Hydroxy-5,9,17-trioxo-4,5:9,10-disecoandrosta-1(10),2-dien-4-oate + H2O <=> 3-[(3aS,4S,7aS)-7a-Methyl-1,5-dioxo-octahydro-1H-inden-4-yl]propanoate + (2Z,4Z)-2-Hydroxyhexa-2,4-dienoate (R09883, EC 3.7.1.17). Catalysed by 4,5:9,10-diseco-3-hydroxy-5,9,17-trioxoandrosta-1(10),2-diene-4-oate hydrolase: MBRA_01310, hsaD (MBRA_20000).
- 3-Vinylcatechol => 2-Hydroxy-6-oxoocta-2,4,7-trienoate. 3-Vinylcatechol + Oxygen <=> 2-Hydroxy-6-oxoocta-2,4,7-trienoate (R05404, EC 1.13.11.2). Catalysed by catechol 2,3-dioxygenase: MBRA_02300.
- Phenanthrene-3,4-diol => 2-Hydroxy-2H-benzo[h]chromene-2-carboxylate. Phenanthrene-3,4-diol + Oxygen <=> 2-Hydroxy-2H-benzo[h]chromene-2-carboxylate (R05650, EC 1.13.11.-). Catalysed by extradiol dioxygenase: MBRA_22560.
- 3-(3-Hydroxyphenyl)propanoic acid => 3-(2,3-Dihydroxyphenyl)propanoate. 3-(3-Hydroxyphenyl)propanoic acid + Oxygen + NADH + H+ <=> 3-(2,3-Dihydroxyphenyl)propanoate + H2O + NAD+ (R06786, EC 1.14.13.127). Catalysed by 3-(3-hydroxy-phenyl)propionate hydroxylase: mhpA_1, mhpA_2.
- 3-(2,3-Dihydroxyphenyl)propanoate => 2-Hydroxy-6-oxonona-2,4-diene-1,9-dioate. 3-(2,3-Dihydroxyphenyl)propanoate + Oxygen <=> 2-Hydroxy-6-oxonona-2,4-diene-1,9-dioate (R04376, EC 1.13.11.16). Catalysed by 2,3-dihydroxyphenylpropionate 1,2-dioxygenase: mhpB.
- Phenylpropanoate => cis-3-(Carboxy-ethyl)-3,5-cyclo-hexadiene-1,2-diol. Phenylpropanoate + Oxygen + NADH + H+ <=> cis-3-(Carboxy-ethyl)-3,5-cyclo-hexadiene-1,2-diol + NAD+ (R06782, EC 1.14.12.19). Catalysed by 3-phenylpropionate/trans-cinnamate dioxygenase ferredoxin reductase component: MBRA_02210, MBRA_39180.
- 1-Hydroxymethylnaphthalene => 1-Naphthaldehyde. 1-Hydroxymethylnaphthalene + NAD+ <=> 1-Naphthaldehyde + NADH + H+ (R06917, EC 1.1.1.1). Catalysed by S-(hydroxymethyl)glutathione dehydrogenase / alcohol dehydrogenase: MBRA_13480, adhB (MBRA_21570), MBRA_34280; alcohol dehydrogenase, propanol-preferring: adhA (MBRA_39240).
- (2-Naphthyl)methanol => 2-Naphthaldehyde. (2-Naphthyl)methanol + NAD+ <=> 2-Naphthaldehyde + NADH + H+ (R06927, EC 1.1.1.1). Catalysed by S-(hydroxymethyl)glutathione dehydrogenase / alcohol dehydrogenase: MBRA_13480, adhB, MBRA_34280; alcohol dehydrogenase, propanol-preferring: adhA.

Modules complete in this genome:
- Trans-cinnamate degradation, trans-cinnamate => acetyl-CoA (M00545)
